One subsystem of 53346.53 (emmamglass/PATHGENN), a genome-scale metabolic model of Enterococcus mundtii: 11 reactions and 19 genes.
The model file names no subsystems; reactions are grouped by the subsystem or pathway that their identifiers have in BiGG, VMH, KEGG or MetaCyc, so a group may be only a fragment of its pathway.
Gene identifiers with a prefix, such as bql:LL3_03721, appear to be sequence matches in KEGG and can belong to other species.

- 5-Amino-6--5-phosphoribitylaminouracil + H2O => 4--1-D-Ribitylamino-5-aminouracil + Phosphate in the cytosol. 5-amino-6-(5-phosphoribitylamino)uracil phosphatase (EC 3.1.3.-, 3.1.3.104), encoded by bql:LL3_03721 or lgz:NCTC10812_01789 or yro:CH64_298 or sks:FCN78_12655 or bmd:BMD_1929 or vil:CFK37_10160 or bsia:CWD84_19885 or emu:EMQU_0998 or bco:Bcell_4192 or erm:EYR00_04730 or ble:BleG1_2559 or bthv:CQJ30_07105.
- 4--1-D-Ribitylamino-5-aminouracil + 3-4-dihydroxy-2-butanone4-phosphate => 6-7-Dimethyl-8--1-D-ribityllumazine + 2 H2O + Phosphate + H+ in the cytosol. 5-amino-6-(D-ribitylamino)uracil butanedionetransferase (EC 2.5.1.78), encoded by emu:EMQU_2344.
- H+ + 2 6-7-Dimethyl-8--1-D-ribityllumazine => Riboflavin + 4--1-D-Ribitylamino-5-aminouracil in the cytosol. 6,7-Dimethyl-8-(1-D-ribityl)lumazine:6,7-dimethyl-8-(1-D-ribityl) (EC 2.5.1.9), encoded by emu:EMQU_2346.
- ATP + Riboflavin <=> ADP + FMN in the cytosol. ATP:riboflavin 5'-phosphotransferase (EC 2.7.1.26), encoded by emu:EMQU_1670 or sbr:SY1_23010.
- FMN + H2O => Riboflavin + Phosphate + H+ in the cytosol. Fmn Hydrolase (EC 3.1.3.-, 3.1.3.102, 3.1.3.2), encoded by lgz:NCTC10812_01789 or yro:CH64_298 or sks:FCN78_12655 or erm:EYR00_04730.
- CTP + Riboflavin <=> FMN + CDP in the cytosol. CTP:riboflavin 5'-phosphotransferase (EC 2.7.1.161), encoded by ppac:PAP_07010.
- ATP + FMN => FAD + PPi in the cytosol. ATP:FMN adenylyltransferase (EC 2.7.7.2), encoded by emu:EMQU_1670 or sbr:SY1_23010.
- D-Ribulose5-phosphate => 3-4-dihydroxy-2-butanone4-phosphate + Formate + H+ in the cytosol. 3,4-Dihydroxy-2-butanone 4-phosphate synthase (EC 4.1.99.12), encoded by emu:EMQU_2345.
- 3 H2O + GTP => 2,5-Diamino-6-(5'-phosphoribosylamino)-4-pyrimidineone + PPi + Formate + 3 H+ in the cytosol. GTP 7,8-8,9-dihydrolase (diphosphate-forming) (EC 3.5.4.25), encoded by emu:EMQU_2345.
- H2O + H+ + 2,5-Diamino-6-(5'-phosphoribosylamino)-4-pyrimidineone => 5-Amino-6--5-phosphoribosylaminouracil + NH3 in the cytosol. 2,5-Diamino-6-hydroxy-4-(5-phosphoribosylamino)-pyrimidine 2-aminohydrolase (EC 3.5.4.26), encoded by emu:EMQU_2347.
- NADP + 5-Amino-6--5-phosphoribitylaminouracil <=> NADPH + H+ + 5-Amino-6--5-phosphoribosylaminouracil in the cytosol. 5-Amino-6-(5-Phosphoribitylamino)Uracil:Nadp+ 1'-Oxidoreductase (EC 1.1.1.193), encoded by emu:EMQU_2347.

Genes: bql:LL3_03721, lgz:NCTC10812_01789, yro:CH64_298, sks:FCN78_12655, bmd:BMD_1929, vil:CFK37_10160, bsia:CWD84_19885, emu:EMQU_0998, bco:Bcell_4192, erm:EYR00_04730, ble:BleG1_2559, bthv:CQJ30_07105, emu:EMQU_2345, emu:EMQU_1670, sbr:SY1_23010, ppac:PAP_07010, emu:EMQU_2344, emu:EMQU_2346, emu:EMQU_2347

Subsystem: Riboflavin metabolism